D-glucosaminate degradation in an organism or community that the file does not name
Subsystem of filtered-Reactions.tbl (DriesClose/Validation-PaRMMoSaHN), a genome-scale metabolic model of an organism or community that the file does not name. It holds 3 reactions and 5 genes.

reaction | equation | compartment | EC | gene rule | PMID
rxn00783_c0: 2-dehydro-3-deoxy-D-galactonate-6-phosphate D-glyceraldehyde-3-phosphate-lyase (pyruvate-forming) | 2-Dehydro-3-deoxy-D-galactonate 6-phosphate <-> Pyruvate + Glyceraldehyde3-phosphate | cytosol | 4.1.2.55, 4.1.2.14 | OCPOBL_02245 | -
rxn03884_c0: 2-dehydro-3-deoxy-D-gluconate-6-phosphate D-glyceraldehyde-3-phosphate-lyase | 2-Keto-3-deoxy-6-phosphogluconate <-> Pyruvate + Glyceraldehyde3-phosphate | cytosol | 4.1.2.55, 4.1.2.14 | OCPOBL_02245 | -
rxn15044_c0: D-4-Hydroxy-2-oxoglutarate glyoxylate-lyase | (2R)-2-hydroxy-4-oxopentanedioate <-> Pyruvate + Glyoxalate | cytosol | 4.1.1.112, 4.1.1.3, 7.2.4.2 | (OCPOBL_02505 and (OCPOBL_06160 or OCPOBL_20960 or OCPOBL_20965)) or OCPOBL_02245 | -

Genes: OCPOBL_02245, OCPOBL_02505, OCPOBL_06160, OCPOBL_20960, OCPOBL_20965